AGORA2 Stenotrophomonas maltophilia R551 3: Fatty acid biosynthesis
Organism: Stenotrophomonas maltophilia R551 3
3 reactions and 5 genes.

1. 3-Hydroxy-OPC4-CoA :NAD+ Oxidoreductase
   3-Hydroxy-OPC4-CoA + Nicotinamide adenine dinucleotide <=> 3-Oxo-OPC4-CoA + proton + Nicotinamide adenine dinucleotide - reduced  (cytosol)
   Genes: SMAL_RS09215 or WP_012511812.1 or SMAL_RS15170 or SMAL_RS08505 or WP_012510795.1

2. 3-Hydroxy-OPC6-CoA:NAD+ Oxidoreductase
   3-Hydroxy-OPC6-CoA + Nicotinamide adenine dinucleotide <=> 3-Oxo-OPC6-CoA + proton + Nicotinamide adenine dinucleotide - reduced  (cytosol)
   Genes: SMAL_RS09215 or WP_012511812.1 or SMAL_RS15170 or SMAL_RS08505 or WP_012510795.1

3. 3-Hydroxy-OPC8-CoA:NAD+ Oxidoreductase
   3-Hydroxy-OPC8-CoA + Nicotinamide adenine dinucleotide <=> 3-Oxo-OPC8-CoA + proton + Nicotinamide adenine dinucleotide - reduced  (cytosol)
   Genes: SMAL_RS09215 or WP_012511812.1 or SMAL_RS15170 or SMAL_RS08505 or WP_012510795.1